Lightreactions in an organism or community that the file does not name (part 5 of 12)
Subsystem of Model Exported from COBRA Toolbox (emilpaulitz/PCM), a genome-scale metabolic model of an organism or community that the file does not name. It holds 7 reactions and 102 genes.

(continued) ATZin9_CG11200 and AtCg00070 and AtCg00080 and AtCg00220 and AtCg00270 and AtCg00300 and AtCg00550 and AtCg00560 and AtCg00570 and AtCg00580 and AtCg00690 and AtCg00700 and ATZin9_1G15510 and ATZin9_1G42340 and ATZin9_1G59980 and ATZin9_1G70640 and ATZin9_2G15290 and ATZin9_2G30920 and ATZin9_3G30300 and ATZin9_4G14790 and ATZin9_5G64690) or (ATZin9_CG10200 and ATZin9_CG10800 and ATZin9_CG10930 and ATZin9_CG11200 and AtCg00070 and AtCg00080 and AtCg00220 and AtCg00270 and AtCg00300 and AtCg00550 and AtCg00560 and AtCg00570 and AtCg00580 and AtCg00690 and AtCg00700 and ATZin9_1G15510 and ATZin9_1G42340 and ATZin9_1G59980 and ATZin9_1G70640 and ATZin9_2G15290 and ATZin9_2G30920 and ATZin9_3G30300 and ATZin9_4G14790 and ATZin9_5G64690) or (ATZin9_CG10200 and ATZin9_CG10790 and ATZin9_CG10940 and ATZin9_CG11200 and AtCg00070 and AtCg00080 and AtCg00220 and AtCg00270 and AtCg00300 and AtCg00550 and AtCg00560 and AtCg00570 and AtCg00580 and AtCg00690 and AtCg00700 and ATZin9_1G15510 and ATZin9_1G42340 and ATZin9_1G59980 and ATZin9_1G70640 and ATZin9_2G15290 and ATZin9_2G30920 and ATZin9_3G30300 and ATZin9_4G14790 and ATZin9_5G64690) or (ATZin9_CG10440 and ATZin9_CG10550 and ATZin9_CG10930 and ATZin9_CG11200 and AtCg00070 and AtCg00080 and AtCg00220 and AtCg00270 and AtCg00300 and AtCg00550 and AtCg00560 and AtCg00570 and AtCg00580 and AtCg00690 and AtCg00700 and ATZin9_1G15510 and ATZin9_1G42340 and ATZin9_1G59980 and ATZin9_1G70640 and ATZin9_2G15290 and ATZin9_2G30920 and ATZin9_3G30300 and ATZin9_4G14790 and ATZin9_5G64690) or (ATZin9_CG10440 and ATZin9_CG10540 and ATZin9_CG10940 and ATZin9_CG11200 and AtCg00070 and AtCg00080 and AtCg00220 and AtCg00270 and AtCg00300 and AtCg00550 and AtCg00560 and AtCg00570 and AtCg00580 and AtCg00690 and AtCg00700 and ATZin9_1G15510 and ATZin9_1G42340 and ATZin9_1G59980 and ATZin9_1G70640 and ATZin9_2G15290 and ATZin9_2G30920 and ATZin9_3G30300 and ATZin9_4G14790 and ATZin9_5G64690) or (ATZin9_CG10200 and ATZin9_CG10860 and ATZin9_CG10870 and ATZin9_CG11140 and AtCg00070 and AtCg00080 and AtCg00220 and AtCg00270 and AtCg00300 and AtCg00550 and AtCg00560 and AtCg00570 and AtCg00580 and AtCg00690 and AtCg00700 and ATZin9_1G15510 and ATZin9_1G42340 and ATZin9_1G59980 and ATZin9_1G70640 and ATZin9_2G15290 and ATZin9_2G30920 and ATZin9_3G30300 and ATZin9_4G14790 and ATZin9_5G64690) or (ATZin9_CG10200 and ATZin9_CG10800 and ATZin9_CG10930 and ATZin9_CG11140 and AtCg00070 and AtCg00080 and AtCg00220 and AtCg00270 and AtCg00300 and AtCg00550 and AtCg00560 and AtCg00570 and AtCg00580 and AtCg00690 and AtCg00700 and ATZin9_1G15510 and ATZin9_1G42340 and ATZin9_1G59980 and ATZin9_1G70640 and ATZin9_2G15290 and ATZin9_2G30920 and ATZin9_3G30300 and ATZin9_4G14790 and ATZin9_5G64690) or (ATZin9_CG10200 and ATZin9_CG10790 and ATZin9_CG10940 and ATZin9_CG11140 and AtCg00070 and AtCg00080 and AtCg00220 and AtCg00270 and AtCg00300 and AtCg00550 and AtCg00560 and AtCg00570 and AtCg00580 and AtCg00690 and AtCg00700 and ATZin9_1G15510 and ATZin9_1G42340 and ATZin9_1G59980 and ATZin9_1G70640 and ATZin9_2G15290 and ATZin9_2G30920 and ATZin9_3G30300 and ATZin9_4G14790 and ATZin9_5G64690) or (ATZin9_CG10440 and ATZin9_CG10550 and ATZin9_CG10930 and ATZin9_CG11140 and AtCg00070 and AtCg00080 and AtCg00220 and AtCg00270 and AtCg00300 and AtCg00550 and AtCg00560 and AtCg00570 and AtCg00580 and AtCg00690 and AtCg00700 and ATZin9_1G15510 and ATZin9_1G42340 and ATZin9_1G59980 and ATZin9_1G70640 and ATZin9_2G15290 and ATZin9_2G30920 and ATZin9_3G30300 and ATZin9_4G14790 and ATZin9_5G64690) or (ATZin9_CG10440 and ATZin9_CG10540 and ATZin9_CG10940 and ATZin9_CG11140 and AtCg00070 and AtCg00080 and AtCg00220 and AtCg00270 and AtCg00300 and AtCg00550 and AtCg00560 and AtCg00570 and AtCg00580 and AtCg00690 and AtCg00700 and ATZin9_1G15510 and ATZin9_1G42340 and ATZin9_1G59980 and ATZin9_1G70640 and ATZin9_2G15290 and ATZin9_2G30920 and ATZin9_3G30300 and ATZin9_4G14790 and ATZin9_5G64690) or (ATZin9_CG10200 and ATZin9_CG10800 and ATZin9_CG10860 and ATZin9_CG11200 and AtCg00070 and AtCg00080 and AtCg00220 and AtCg00270 and AtCg00300 and AtCg00550 and AtCg00560 and AtCg00570 and AtCg00580 and AtCg00690 and AtCg00700 and ATZin9_1G15510 and ATZin9_1G42340 and ATZin9_1G59980 and ATZin9_1G70640 and ATZin9_2G15290 and ATZin9_2G30920 and ATZin9_3G30300 and ATZin9_4G14790 and ATZin9_5G64690) or (ATZin9_CG10200 and ATZin9_CG10790 and ATZin9_CG10870 and ATZin9_CG11200 and AtCg00070 and AtCg00080 and AtCg00220 and AtCg00270 and AtCg00300 and AtCg00550 and AtCg00560 and AtCg00570 and AtCg00580 and AtCg00690 and AtCg00700 and ATZin9_1G15510 and ATZin9_1G42340 and ATZin9_1G59980 and ATZin9_1G70640 and ATZin9_2G15290 and ATZin9_2G30920 and ATZin9_3G30300 and ATZin9_4G14790 and ATZin9_5G64690) or (ATZin9_CG10440 and ATZin9_CG10550 and ATZin9_CG10860 and ATZin9_CG11200 and AtCg00070 and AtCg00080 and AtCg00220 and AtCg00270 and AtCg00300 and AtCg00550 and AtCg00560 and AtCg00570 and AtCg00580 and AtCg00690 and AtCg00700 and ATZin9_1G15510 and ATZin9_1G42340 and ATZin9_1G59980 and ATZin9_1G70640 and ATZin9_2G15290 and ATZin9_2G30920 and ATZin9_3G30300 and ATZin9_4G14790 and ATZin9_5G64690) or (ATZin9_CG10440 and ATZin9_CG10540 and ATZin9_CG10870 and ATZin9_CG11200 and AtCg00070 and AtCg00080 and AtCg00220 and AtCg00270 and AtCg00300 and AtCg00550 and AtCg00560 and AtCg00570 and AtCg00580 and AtCg00690 and AtCg00700 and ATZin9_1G15510 and ATZin9_1G42340 and ATZin9_1G59980 and ATZin9_1G70640 and ATZin9_2G15290 and ATZin9_2G30920 and ATZin9_3G30300 and ATZin9_4G14790 and ATZin9_5G64690) or (ATZin9_CG10200 and ATZin9_CG10800 and ATZin9_CG10860 and ATZin9_CG11140 and AtCg00070 and AtCg00080 and AtCg00220 and AtCg00270 and AtCg00300 and AtCg00550 and AtCg00560 and AtCg00570 and AtCg00580 and AtCg00690 and AtCg00700 and ATZin9_1G15510 and ATZin9_1G42340 and ATZin9_1G59980 and ATZin9_1G70640 and ATZin9_2G15290 and ATZin9_2G30920 and ATZin9_3G30300 and ATZin9_4G14790 and ATZin9_5G64690) or (ATZin9_CG10200 and ATZin9_CG10790 and ATZin9_CG10870 and ATZin9_CG11140 and AtCg00070 and AtCg00080 and AtCg00220 and AtCg00270 and AtCg00300 and AtCg00550 and AtCg00560 and AtCg00570 and AtCg00580 and AtCg00690 and AtCg00700 and ATZin9_1G15510 and ATZin9_1G42340 and ATZin9_1G59980 and ATZin9_1G70640 and ATZin9_2G15290 and ATZin9_2G30920 and ATZin9_3G30300 and ATZin9_4G14790 and ATZin9_5G64690) or (ATZin9_CG10440 and ATZin9_CG10550 and ATZin9_CG10860 and ATZin9_CG11140 and AtCg00070 and AtCg00080 and AtCg00220 and AtCg00270 and AtCg00300 and AtCg00550 and AtCg00560 and AtCg00570 and AtCg00580 and AtCg00690 and AtCg00700 and ATZin9_1G15510 and ATZin9_1G42340 and ATZin9_1G59980 and ATZin9_1G70640 and ATZin9_2G15290 and ATZin9_2G30920 and ATZin9_3G30300 and ATZin9_4G14790 and ATZin9_5G64690) or (ATZin9_CG10440 and ATZin9_CG10540 and ATZin9_CG10870 and ATZin9_CG11140 and AtCg00070 and AtCg00080 and AtCg00220 and AtCg00270 and AtCg00300 and AtCg00550 and AtCg00560 and AtCg00570 and AtCg00580 and AtCg00690 and AtCg00700 and ATZin9_1G15510 and ATZin9_1G42340 and ATZin9_1G59980 and ATZin9_1G70640 and ATZin9_2G15290 and ATZin9_2G30920 and ATZin9_3G30300 and ATZin9_4G14790 and ATZin9_5G64690) or (ATZin9_CG10200 and ATZin9_CG10790 and ATZin9_CG10800 and ATZin9_CG11200 and AtCg00070 and AtCg00080 and AtCg00220 and AtCg00270 and AtCg00300 and AtCg00550 and AtCg00560 and AtCg00570 and AtCg00580 and AtCg00690 and AtCg00700 and ATZin9_1G15510 and ATZin9_1G42340 and ATZin9_1G59980 and ATZin9_1G70640 and ATZin9_2G15290 and ATZin9_2G30920 and ATZin9_3G30300 and ATZin9_4G14790 and ATZin9_5G64690) or (ATZin9_CG10440 and ATZin9_CG10550 and ATZin9_CG10790 and ATZin9_CG11200 and AtCg00070 and AtCg00080 and AtCg00220 and AtCg00270 and AtCg00300 and AtCg00550 and AtCg00560 and AtCg00570 and AtCg00580 and AtCg00690 and AtCg00700 and ATZin9_1G15510 and ATZin9_1G42340 and ATZin9_1G59980 and ATZin9_1G70640 and ATZin9_2G15290 and ATZin9_2G30920 and ATZin9_3G30300 and ATZin9_4G14790 and ATZin9_5G64690) or (ATZin9_CG10440 and ATZin9_CG10540 and ATZin9_CG10800 and ATZin9_CG11200 and AtCg00070 and AtCg00080 and AtCg00220 and AtCg00270 and AtCg00300 and AtCg00550 and AtCg00560 and AtCg00570 and AtCg00580 and AtCg00690 and AtCg00700 and ATZin9_1G15510 and ATZin9_1G42340 and ATZin9_1G59980 and ATZin9_1G70640 and ATZin9_2G15290 and ATZin9_2G30920 and ATZin9_3G30300 and ATZin9_4G14790 and ATZin9_5G64690) or (ATZin9_CG10200 and ATZin9_CG10790 and ATZin9_CG10800 and ATZin9_CG11140 and AtCg00070 and AtCg00080 and AtCg00220 and AtCg00270 and AtCg00300 and AtCg00550 and AtCg00560 and AtCg00570 and AtCg00580 and AtCg00690 and AtCg00700 and ATZin9_1G15510 and ATZin9_1G42340 and ATZin9_1G59980 and ATZin9_1G70640 and ATZin9_2G15290 and ATZin9_2G30920 and ATZin9_3G30300 and ATZin9_4G14790 and ATZin9_5G64690) or (ATZin9_CG10440 and ATZin9_CG10550 and ATZin9_CG10790 and ATZin9_CG11140 and AtCg00070 and AtCg00080 and AtCg00220 and AtCg00270 and AtCg00300 and AtCg00550 and AtCg00560 and AtCg00570 and AtCg00580 and AtCg00690 and AtCg00700 and ATZin9_1G15510 and ATZin9_1G42340 and ATZin9_1G59980 and ATZin9_1G70640 and ATZin9_2G15290 and ATZin9_2G30920 and ATZin9_3G30300 and ATZin9_4G14790 and ATZin9_5G64690) or (ATZin9_CG10440 and ATZin9_CG10540 and ATZin9_CG10800 and ATZin9_CG11140 and AtCg00070 and AtCg00080 and AtCg00220 and AtCg00270 and AtCg00300 and AtCg00550 and AtCg00560 and AtCg00570 and AtCg00580 and AtCg00690 and AtCg00700 and ATZin9_1G15510 and ATZin9_1G42340 and ATZin9_1G59980 and ATZin9_1G70640 and ATZin9_2G15290 and ATZin9_2G30920 and ATZin9_3G30300 and ATZin9_4G14790 and ATZin9_5G64690) or (ATZin9_CG10330 and ATZin9_CG10440 and ATZin9_CG10930 and ATZin9_CG11200 and AtCg00070 and AtCg00080 and AtCg00220 and AtCg00270 and AtCg00300 and AtCg00550 and AtCg00560 and AtCg00570 and AtCg00580 and AtCg00690 and AtCg00700 and ATZin9_1G15510 and ATZin9_1G42340 and ATZin9_1G59980 and ATZin9_1G70640 and ATZin9_2G15290 and ATZin9_2G30920 and ATZin9_3G30300 and ATZin9_4G14790 and ATZin9_5G64690) or (ATZin9_CG10320 and ATZin9_CG10440 and ATZin9_CG10940 and ATZin9_CG11200 and AtCg00070 and AtCg00080 and AtCg00220 and AtCg00270 and AtCg00300 and AtCg00550 and AtCg00560 and AtCg00570 and AtCg00580 and AtCg00690 and AtCg00700 and ATZin9_1G15510 and ATZin9_1G42340 and ATZin9_1G59980 and ATZin9_1G70640 and ATZin9_2G15290 and ATZin9_2G30920 and ATZin9_3G30300 and ATZin9_4G14790 and ATZin9_5G64690) or (ATZin9_CG10200 and ATZin9_CG10550 and ATZin9_CG10930 and ATZin9_CG11200 and AtCg00070 and AtCg00080 and AtCg00220 and AtCg00270 and AtCg00300 and AtCg00550 and AtCg00560 and AtCg00570 and AtCg00580 and AtCg00690 and AtCg00700 and ATZin9_1G15510 and ATZin9_1G42340 and ATZin9_1G59980 and ATZin9_1G70640 and ATZin9_2G15290 and ATZin9_2G30920 and ATZin9_3G30300 and ATZin9_4G14790 and ATZin9_5G64690) or (ATZin9_CG10200 and ATZin9_CG10540 and ATZin9_CG10940 and ATZin9_CG11200 and AtCg00070 and AtCg00080 and AtCg00220 and AtCg00270 and AtCg00300 and AtCg00550 and AtCg00560 and AtCg00570 and AtCg00580 and AtCg00690 and AtCg00700 and ATZin9_1G15510 and ATZin9_1G42340 and ATZin9_1G59980 and ATZin9_1G70640 and ATZin9_2G15290 and ATZin9_2G30920 and ATZin9_3G30300 and ATZin9_4G14790 and ATZin9_5G64690) or (ATZin9_CG10330 and ATZin9_CG10440 and ATZin9_CG10930 and ATZin9_CG11140 and AtCg00070 and AtCg00080 and AtCg00220 and AtCg00270 and AtCg00300 and AtCg00550 and AtCg00560 and AtCg00570 and AtCg00580 and AtCg00690 and AtCg00700 and ATZin9_1G15510 and ATZin9_1G42340 and ATZin9_1G59980 and ATZin9_1G70640 and ATZin9_2G15290 and ATZin9_2G30920 and ATZin9_3G30300 and ATZin9_4G14790 and ATZin9_5G64690) or (ATZin9_CG10320 and ATZin9_CG10440 and ATZin9_CG10940 and ATZin9_CG11140 and AtCg00070 and AtCg00080 and AtCg00220 and AtCg00270 and AtCg00300 and AtCg00550 and AtCg00560 and AtCg00570 and AtCg00580 and AtCg00690 and AtCg00700 and ATZin9_1G15510 and ATZin9_1G42340 and ATZin9_1G59980 and ATZin9_1G70640 and ATZin9_2G15290 and ATZin9_2G30920 and ATZin9_3G30300 and ATZin9_4G14790 and ATZin9_5G64690) or (ATZin9_CG10330 and ATZin9_CG10440 and ATZin9_CG10860 and ATZin9_CG11200 and AtCg00070 and AtCg00080 and AtCg00220 and AtCg00270 and AtCg00300 and AtCg00550 and AtCg00560 and AtCg00570 and AtCg00580 and AtCg00690 and AtCg00700 and ATZin9_1G15510 and ATZin9_1G42340 and ATZin9_1G59980 and ATZin9_1G70640 and ATZin9_2G15290 and ATZin9_2G30920 and ATZin9_3G30300 and ATZin9_4G14790 and ATZin9_5G64690) or (ATZin9_CG10320 and ATZin9_CG10440 and ATZin9_CG10870 and ATZin9_CG11200 and AtCg00070 and AtCg00080 and AtCg00220 and AtCg00270 and AtCg00300 and AtCg00550 and AtCg00560 and AtCg00570 and AtCg00580 and AtCg00690 and AtCg00700 and ATZin9_1G15510 and ATZin9_1G42340 and ATZin9_1G59980 and ATZin9_1G70640 and ATZin9_2G15290 and ATZin9_2G30920 and ATZin9_3G30300 and ATZin9_4G14790 and ATZin9_5G64690) or (ATZin9_CG10200 and ATZin9_CG10550 and ATZin9_CG10930 and ATZin9_CG11140 and AtCg00070 and AtCg00080 and AtCg00220 and AtCg00270 and AtCg00300 and AtCg00550 and AtCg00560 and AtCg00570 and AtCg00580 and AtCg00690 and AtCg00700 and ATZin9_1G15510 and ATZin9_1G42340 and ATZin9_1G59980 and ATZin9_1G70640 and ATZin9_2G15290 and ATZin9_2G30920 and ATZin9_3G30300 and ATZin9_4G14790 and ATZin9_5G64690) or (ATZin9_CG10200 and ATZin9_CG10540 and ATZin9_CG10940 and ATZin9_CG11140 and AtCg00070 and AtCg00080 and AtCg00220 and AtCg00270 and AtCg00300 and AtCg00550 and AtCg00560 and AtCg00570 and AtCg00580 and AtCg00690 and AtCg00700 and ATZin9_1G15510 and ATZin9_1G42340 and ATZin9_1G59980 and ATZin9_1G70640 and ATZin9_2G15290 and ATZin9_2G30920 and ATZin9_3G30300 and ATZin9_4G14790 and ATZin9_5G64690) or (ATZin9_CG10200 and ATZin9_CG10550 and ATZin9_CG10860 and ATZin9_CG11200 and AtCg00070 and AtCg00080 and AtCg00220 and AtCg00270 and AtCg00300 and AtCg00550 and AtCg00560 and AtCg00570 and AtCg00580 and AtCg00690 and AtCg00700 and ATZin9_1G15510 and ATZin9_1G42340 and ATZin9_1G59980 and ATZin9_1G70640 and ATZin9_2G15290 and ATZin9_2G30920 and ATZin9_3G30300 and ATZin9_4G14790 and ATZin9_5G64690) or (ATZin9_CG10200 and ATZin9_CG10540 and ATZin9_CG10870 and ATZin9_CG11200 and AtCg00070 and AtCg00080 and AtCg00220 and AtCg00270 and AtCg00300 and AtCg00550 and AtCg00560 and AtCg00570 and AtCg00580 and AtCg00690 and AtCg00700 and ATZin9_1G15510 and ATZin9_1G42340 and ATZin9_1G59980 and ATZin9_1G70640 and ATZin9_2G15290 and ATZin9_2G30920 and ATZin9_3G30300 and ATZin9_4G14790 and ATZin9_5G64690) or (ATZin9_CG10330 and ATZin9_CG10440 and ATZin9_CG10860 and ATZin9_CG11140 and AtCg00070 and AtCg00080 and AtCg00220 and AtCg00270 and AtCg00300 and AtCg00550 and AtCg00560 and AtCg00570 and AtCg00580 and AtCg00690 and AtCg00700 and ATZin9_1G15510 and ATZin9_1G42340 and ATZin9_1G59980 and ATZin9_1G70640 and ATZin9_2G15290 and ATZin9_2G30920 and ATZin9_3G30300 and ATZin9_4G14790 and ATZin9_5G64690) or (ATZin9_CG10320 and ATZin9_CG10440 and ATZin9_CG10870 and ATZin9_CG11140 and AtCg00070 and AtCg00080 and AtCg00220 and AtCg00270 and AtCg00300 and AtCg00550 and AtCg00560 and AtCg00570 and AtCg00580 and AtCg00690 and AtCg00700 and ATZin9_1G15510 and ATZin9_1G42340 and ATZin9_1G59980 and ATZin9_1G70640 and ATZin9_2G15290 and ATZin9_2G30920 and ATZin9_3G30300 and ATZin9_4G14790 and ATZin9_5G64690) or (ATZin9_CG10330 and ATZin9_CG10440 and ATZin9_CG10790 and ATZin9_CG11200 and AtCg00070 and AtCg00080 and AtCg00220 and AtCg00270 and AtCg00300 and AtCg00550 and AtCg00560 and AtCg00570 and AtCg00580 and AtCg00690 and AtCg00700 and ATZin9_1G15510 and ATZin9_1G42340 and ATZin9_1G59980 and ATZin9_1G70640 and ATZin9_2G15290 and ATZin9_2G30920 and ATZin9_3G30300 and ATZin9_4G14790 and ATZin9_5G64690) or (ATZin9_CG10320 and ATZin9_CG10440 and ATZin9_CG10800 and ATZin9_CG11200 and AtCg00070 and AtCg00080 and AtCg00220 and AtCg00270 and AtCg00300 and AtCg00550 and AtCg00560 and AtCg00570 and AtCg00580 and AtCg00690 and AtCg00700 and ATZin9_1G15510 and ATZin9_1G42340 and ATZin9_1G59980 and ATZin9_1G70640 and ATZin9_2G15290 and ATZin9_2G30920 and ATZin9_3G30300 and ATZin9_4G14790 and ATZin9_5G64690) or (ATZin9_CG10200 and ATZin9_CG10550 and ATZin9_CG10860 and ATZin9_CG11140 and AtCg00070 and AtCg00080 and AtCg00220 and AtCg00270 and AtCg00300 and AtCg00550 and AtCg00560 and AtCg00570 and AtCg00580 and AtCg00690 and AtCg00700 and ATZin9_1G15510 and ATZin9_1G42340 and ATZin9_1G59980 and ATZin9_1G70640 and ATZin9_2G15290 and ATZin9_2G30920 and ATZin9_3G30300 and ATZin9_4G14790 and ATZin9_5G64690) or (ATZin9_CG10200 and ATZin9_CG10540 and ATZin9_CG10870 and ATZin9_CG11140 and AtCg00070 and AtCg00080 and AtCg00220 and AtCg00270 and AtCg00300 and AtCg00550 and AtCg00560 and AtCg00570 and AtCg00580 and AtCg00690 and AtCg00700 and ATZin9_1G15510 and ATZin9_1G42340 and ATZin9_1G59980 and ATZin9_1G70640 and ATZin9_2G15290 and ATZin9_2G30920 and ATZin9_3G30300 and ATZin9_4G14790 and ATZin9_5G64690) or (ATZin9_CG10200 and ATZin9_CG10550 and ATZin9_CG10790 and ATZin9_CG11200 and AtCg00070 and AtCg00080 and AtCg00220 and AtCg00270 and AtCg00300 and AtCg00550 and AtCg00560 and AtCg00570 and AtCg00580 and AtCg00690 and AtCg00700 and ATZin9_1G15510 and ATZin9_1G42340 and ATZin9_1G59980 and ATZin9_1G70640 and ATZin9_2G15290 and ATZin9_2G30920 and ATZin9_3G30300 and ATZin9_4G14790 and ATZin9_5G64690) or (ATZin9_CG10200 and ATZin9_CG10540 and ATZin9_CG10800 and ATZin9_CG11200 and AtCg00070 and AtCg00080 and AtCg00220 and AtCg00270 and AtCg00300 and AtCg00550 and AtCg00560 and AtCg00570 and AtCg00580 and AtCg00690 and AtCg00700 and ATZin9_1G15510 and ATZin9_1G42340 and ATZin9_1G59980 and ATZin9_1G70640 and ATZin9_2G15290 and ATZin9_2G30920 and ATZin9_3G30300 and ATZin9_4G14790 and ATZin9_5G64690) or (ATZin9_CG10440 and ATZin9_CG10540 and ATZin9_CG10550 and ATZin9_CG11200 and AtCg00070 and AtCg00080 and AtCg00220 and AtCg00270 and AtCg00300 and AtCg00550 and AtCg00560 and AtCg00570 and AtCg00580 and AtCg00690 and AtCg00700 and ATZin9_1G15510 and ATZin9_1G42340 and ATZin9_1G59980 and ATZin9_1G70640 and ATZin9_2G15290 and ATZin9_2G30920 and ATZin9_3G30300 and ATZin9_4G14790 and ATZin9_5G64690) or (ATZin9_CG10330 and ATZin9_CG10440 and ATZin9_CG10790 and ATZin9_CG11140 and AtCg00070 and AtCg00080 and AtCg00220 and AtCg00270 and AtCg00300 and AtCg00550 and AtCg00560 and AtCg00570 and AtCg00580 and AtCg00690 and AtCg00700 and ATZin9_1G15510 and ATZin9_1G42340 and ATZin9_1G59980 and ATZin9_1G70640 and ATZin9_2G15290 and ATZin9_2G30920 and ATZin9_3G30300 and ATZin9_4G14790 and ATZin9_5G64690) or (ATZin9_CG10320 and ATZin9_CG10440 and ATZin9_CG10800 and ATZin9_CG11140 and AtCg00070 and AtCg00080 and AtCg00220 and AtCg00270 and AtCg00300 and AtCg00550 and AtCg00560 and AtCg00570 and AtCg00580 and AtCg00690 and AtCg00700 and ATZin9_1G15510 and ATZin9_1G42340 and ATZin9_1G59980 and ATZin9_1G70640 and ATZin9_2G15290 and ATZin9_2G30920 and ATZin9_3G30300 and ATZin9_4G14790 and ATZin9_5G64690) or (ATZin9_CG10200 and ATZin9_CG10550 and ATZin9_CG10790 and ATZin9_CG11140 and AtCg00070 and AtCg00080 and AtCg00220 and AtCg00270 and AtCg00300 and AtCg00550 and AtCg00560 and AtCg00570 and AtCg00580 and AtCg00690 and AtCg00700 and ATZin9_1G15510 and ATZin9_1G42340 and ATZin9_1G59980 and ATZin9_1G70640 and ATZin9_2G15290 and ATZin9_2G30920 and ATZin9_3G30300 and ATZin9_4G14790 and ATZin9_5G64690) or (ATZin9_CG10200 and ATZin9_CG10540 and ATZin9_CG10800 and ATZin9_CG11140 and AtCg00070 and AtCg00080 and AtCg00220 and AtCg00270 and AtCg00300 and AtCg00550 and AtCg00560 and AtCg00570 and AtCg00580 and AtCg00690 and AtCg00700 and ATZin9_1G15510 and ATZin9_1G42340 and ATZin9_1G59980 and ATZin9_1G70640 and ATZin9_2G15290 and ATZin9_2G30920 and ATZin9_3G30300 and ATZin9_4G14790 and ATZin9_5G64690) or (ATZin9_CG10440 and ATZin9_CG10540 and ATZin9_CG10550 and ATZin9_CG11140 and AtCg00070 and AtCg00080 and AtCg00220 and AtCg00270 and AtCg00300 and AtCg00550 and AtCg00560 and AtCg00570 and AtCg00580 and AtCg00690 and AtCg00700 and ATZin9_1G15510 and ATZin9_1G42340 and ATZin9_1G59980 and ATZin9_1G70640 and ATZin9_2G15290 and ATZin9_2G30920 and ATZin9_3G30300 and ATZin9_4G14790 and ATZin9_5G64690) or (ATZin9_CG10200 and ATZin9_CG10330 and ATZin9_CG10930 and ATZin9_CG11200 and AtCg00070 and AtCg00080 and AtCg00220 and AtCg00270 and AtCg00300 and AtCg00550 and AtCg00560 and AtCg00570 and AtCg00580 and AtCg00690 and AtCg00700 and ATZin9_1G15510 and ATZin9_1G42340 and ATZin9_1G59980 and ATZin9_1G70640 and ATZin9_2G15290 and ATZin9_2G30920 and ATZin9_3G30300 and ATZin9_4G14790 and ATZin9_5G64690) or (ATZin9_CG10200 and ATZin9_CG10320 and ATZin9_CG10940 and ATZin9_CG11200 and AtCg00070 and AtCg00080 and AtCg00220 and AtCg00270 and AtCg00300 and AtCg00550 and AtCg00560 and AtCg00570 and AtCg00580 and AtCg00690 and AtCg00700 and ATZin9_1G15510 and ATZin9_1G42340 and ATZin9_1G59980 and ATZin9_1G70640 and ATZin9_2G15290 and ATZin9_2G30920 and ATZin9_3G30300 and ATZin9_4G14790 and ATZin9_5G64690) or (ATZin9_CG10200 and ATZin9_CG10330 and ATZin9_CG10930 and ATZin9_CG11140 and AtCg00070 and AtCg00080 and AtCg00220 and AtCg00270 and AtCg00300 and AtCg00550 and AtCg00560 and AtCg00570 and AtCg00580 and AtCg00690 and AtCg00700 and ATZin9_1G15510 and ATZin9_1G42340 and ATZin9_1G59980 and ATZin9_1G70640 and ATZin9_2G15290 and ATZin9_2G30920 and ATZin9_3G30300 and ATZin9_4G14790 and ATZin9_5G64690) or (ATZin9_CG10200 and ATZin9_CG10320 and ATZin9_CG10940 and ATZin9_CG11140 and AtCg00070 and AtCg00080 and AtCg00220 and AtCg00270 and AtCg00300 and AtCg00550 and AtCg00560 and AtCg00570 and AtCg00580 and AtCg00690 and AtCg00700 and ATZin9_1G15510 and ATZin9_1G42340 and ATZin9_1G59980 and ATZin9_1G70640 and ATZin9_2G15290 and ATZin9_2G30920 and ATZin9_3G30300 and ATZin9_4G14790 and ATZin9_5G64690) or (ATZin9_CG10200 and ATZin9_CG10330 and ATZin9_CG10860 and ATZin9_CG11200 and AtCg00070 and AtCg00080 and AtCg00220 and AtCg00270 and AtCg00300 and AtCg00550 and AtCg00560 and AtCg00570 and AtCg00580 and AtCg00690 and AtCg00700 and ATZin9_1G15510 and ATZin9_1G42340 and ATZin9_1G59980 and ATZin9_1G70640 and ATZin9_2G15290 and ATZin9_2G30920 and ATZin9_3G30300 and ATZin9_4G14790 and ATZin9_5G64690) or (ATZin9_CG10200 and ATZin9_CG10320 and ATZin9_CG10870 and ATZin9_CG11200 and AtCg00070 and AtCg00080 and AtCg00220 and AtCg00270 and AtCg00300 and AtCg00550 and AtCg00560 and AtCg00570 and AtCg00580 and AtCg00690 and AtCg00700 and ATZin9_1G15510 and ATZin9_1G42340 and ATZin9_1G59980 and ATZin9_1G70640 and ATZin9_2G15290 and ATZin9_2G30920 and ATZin9_3G30300 and ATZin9_4G14790 and ATZin9_5G64690) or (ATZin9_CG10200 and ATZin9_CG10330 and ATZin9_CG10860 and ATZin9_CG11140 and AtCg00070 and AtCg00080 and AtCg00220 and AtCg00270 and AtCg00300 and AtCg00550 and AtCg00560 and AtCg00570 and AtCg00580 and AtCg00690 and AtCg00700 and ATZin9_1G15510 and ATZin9_1G42340 and ATZin9_1G59980 and ATZin9_1G70640 and ATZin9_2G15290 and ATZin9_2G30920 and ATZin9_3G30300 and ATZin9_4G14790 and ATZin9_5G64690) or (ATZin9_CG10200 and ATZin9_CG10320 and ATZin9_CG10870 and ATZin9_CG11140 and AtCg00070 and AtCg00080 and AtCg00220 and AtCg00270 and AtCg00300 and AtCg00550 and AtCg00560 and AtCg00570 and AtCg00580 and AtCg00690 and AtCg00700 and ATZin9_1G15510 and ATZin9_1G42340 and ATZin9_1G59980 and ATZin9_1G70640 and ATZin9_2G15290 and ATZin9_2G30920 and ATZin9_3G30300 and ATZin9_4G14790 and ATZin9_5G64690) or (ATZin9_CG10200 and ATZin9_CG10330 and ATZin9_CG10790 and ATZin9_CG11200 and AtCg00070 and AtCg00080 and AtCg00220 and AtCg00270 and AtCg00300 and AtCg00550 and AtCg00560 and AtCg00570 and AtCg00580 and AtCg00690 and AtCg00700 and ATZin9_1G15510 and ATZin9_1G42340 and ATZin9_1G59980 and ATZin9_1G70640 and ATZin9_2G15290 and ATZin9_2G30920 and ATZin9_3G30300 and ATZin9_4G14790 and ATZin9_5G64690) or (ATZin9_CG10200 and ATZin9_CG10320 and ATZin9_CG10800 and ATZin9_CG11200 and AtCg00070 and AtCg00080 and AtCg00220 and AtCg00270 and AtCg00300 and AtCg00550 and AtCg00560 and AtCg00570 and AtCg00580 and AtCg00690 and AtCg00700 and ATZin9_1G15510 and ATZin9_1G42340 and ATZin9_1G59980 and ATZin9_1G70640 and ATZin9_2G15290 and ATZin9_2G30920 and ATZin9_3G30300 and ATZin9_4G14790 and ATZin9_5G64690) or (ATZin9_CG10330 and ATZin9_CG10440 and ATZin9_CG10540 and ATZin9_CG11200 and AtCg00070 and AtCg00080 and AtCg00220 and AtCg00270 and AtCg00300 and AtCg00550 and AtCg00560 and AtCg00570 and AtCg00580 and AtCg00690 and AtCg00700 and ATZin9_1G15510 and ATZin9_1G42340 and ATZin9_1G59980 and ATZin9_1G70640 and ATZin9_2G15290 and ATZin9_2G30920 and ATZin9_3G30300 and ATZin9_4G14790 and ATZin9_5G64690) or (ATZin9_CG10320 and ATZin9_CG10440 and ATZin9_CG10550 and ATZin9_CG11200 and AtCg00070 and AtCg00080 and AtCg00220 and AtCg00270 and AtCg00300 and AtCg00550 and AtCg00560 and AtCg00570 and AtCg00580 and AtCg00690 and AtCg00700 and ATZin9_1G15510 and ATZin9_1G42340 and ATZin9_1G59980 and ATZin9_1G70640 and ATZin9_2G15290 and ATZin9_2G30920 and ATZin9_3G30300 and ATZin9_4G14790 and ATZin9_5G64690) or (ATZin9_CG10200 and ATZin9_CG10540 and ATZin9_CG10550 and ATZin9_CG11200 and AtCg00070 and AtCg00080 and AtCg00220 and AtCg00270 and AtCg00300 and AtCg00550 and AtCg00560 and AtCg00570 and AtCg00580 and AtCg00690 and AtCg00700 and ATZin9_1G15510 and ATZin9_1G42340 and ATZin9_1G59980 and ATZin9_1G70640 and ATZin9_2G15290 and ATZin9_2G30920 and ATZin9_3G30300 and ATZin9_4G14790 and ATZin9_5G64690) or (ATZin9_CG10200 and ATZin9_CG10330 and ATZin9_CG10790 and ATZin9_CG11140 and AtCg00070 and AtCg00080 and AtCg00220 and AtCg00270 and AtCg00300 and AtCg00550 and AtCg00560 and AtCg00570 and AtCg00580 and AtCg00690 and AtCg00700 and ATZin9_1G15510 and ATZin9_1G42340 and ATZin9_1G59980 and ATZin9_1G70640 and ATZin9_2G15290 and ATZin9_2G30920 and ATZin9_3G30300 and ATZin9_4G14790 and ATZin9_5G64690) or (ATZin9_CG10200 and ATZin9_CG10320 and ATZin9_CG10800 and ATZin9_CG11140 and AtCg00070 and AtCg00080 and AtCg00220 and AtCg00270 and AtCg00300 and AtCg00550 and AtCg00560 and AtCg00570 and AtCg00580 and AtCg00690 and AtCg00700 and ATZin9_1G15510 and ATZin9_1G42340 and ATZin9_1G59980 and ATZin9_1G70640 and ATZin9_2G15290 and ATZin9_2G30920 and ATZin9_3G30300 and ATZin9_4G14790 and ATZin9_5G64690) or (ATZin9_CG10330 and ATZin9_CG10440 and ATZin9_CG10540 and ATZin9_CG11140 and AtCg00070 and AtCg00080 and AtCg00220 and AtCg00270 and AtCg00300 and AtCg00550 and AtCg00560 and AtCg00570 and AtCg00580 and AtCg00690 and AtCg00700 and ATZin9_1G15510 and ATZin9_1G42340 and ATZin9_1G59980 and ATZin9_1G70640 and ATZin9_2G15290 and ATZin9_2G30920 and ATZin9_3G30300 and ATZin9_4G14790 and ATZin9_5G64690) or (ATZin9_CG10320 and ATZin9_CG10440 and ATZin9_CG10550 and ATZin9_CG11140 and AtCg00070 and AtCg00080 and AtCg00220 and AtCg00270 and AtCg00300 and AtCg00550 and AtCg00560 and AtCg00570 and AtCg00580 and AtCg00690 and AtCg00700 and ATZin9_1G15510 and ATZin9_1G42340 and ATZin9_1G59980 and ATZin9_1G70640 and ATZin9_2G15290 and ATZin9_2G30920 and ATZin9_3G30300 and ATZin9_4G14790 and ATZin9_5G64690) or (ATZin9_CG10140 and ATZin9_CG10440 and ATZin9_CG10930 and ATZin9_CG10940 and AtCg00070 and AtCg00080 and AtCg00220 and AtCg00270 and AtCg00300 and AtCg00550 and AtCg00560 and AtCg00570 and AtCg00580 and AtCg00690 and AtCg00700 and ATZin9_1G15510 and ATZin9_1G42340 and ATZin9_1G59980 and ATZin9_1G70640 and ATZin9_2G15290 and ATZin9_2G30920 and ATZin9_3G30300 and ATZin9_4G14790 and ATZin9_5G64690) or (ATZin9_CG10200 and ATZin9_CG10540 and ATZin9_CG10550 and ATZin9_CG11140 and AtCg00070 and AtCg00080 and AtCg00220 and AtCg00270 and AtCg00300 and AtCg00550 and AtCg00560 and AtCg00570 and AtCg00580 and AtCg00690 and AtCg00700 and ATZin9_1G15510 and ATZin9_1G42340 and ATZin9_1G59980 and ATZin9_1G70640 and ATZin9_2G15290 and ATZin9_2G30920 and ATZin9_3G30300 and ATZin9_4G14790 and ATZin9_5G64690) or (ATZin9_CG10140 and ATZin9_CG10440 and ATZin9_CG10870 and ATZin9_CG10930 and AtCg00070 and AtCg00080 and AtCg00220 and AtCg00270 and AtCg00300 and AtCg00550 and AtCg00560 and AtCg00570 and AtCg00580 and AtCg00690 and AtCg00700 and ATZin9_1G15510 and ATZin9_1G42340 and ATZin9_1G59980 and ATZin9_1G70640 and ATZin9_2G15290 and ATZin9_2G30920 and ATZin9_3G30300 and ATZin9_4G14790 and ATZin9_5G64690) or (ATZin9_CG10140 and ATZin9_CG10440 and ATZin9_CG10860 and ATZin9_CG10940 and AtCg00070 and AtCg00080 and AtCg00220 and AtCg00270 and AtCg00300 and AtCg00550 and AtCg00560 and AtCg00570 and AtCg00580 and AtCg00690 and AtCg00700 and ATZin9_1G15510 and ATZin9_1G42340 and ATZin9_1G59980 and ATZin9_1G70640 and ATZin9_2G15290 and ATZin9_2G30920 and ATZin9_3G30300 and ATZin9_4G14790 and ATZin9_5G64690) or (ATZin9_CG10040 and ATZin9_CG10440 and ATZin9_CG10930 and ATZin9_CG10940 and AtCg00070 and AtCg00080 and AtCg00220 and AtCg00270 and AtCg00300 and AtCg00550 and AtCg00560 and AtCg00570 and AtCg00580 and AtCg00690 and AtCg00700 and ATZin9_1G15510 and ATZin9_1G42340 and ATZin9_1G59980 and ATZin9_1G70640 and ATZin9_2G15290 and ATZin9_2G30920 and ATZin9_3G30300 and ATZin9_4G14790 and ATZin9_5G64690) or (ATZin9_CG10140 and ATZin9_CG10440 and ATZin9_CG10860 and ATZin9_CG10870 and AtCg00070 and AtCg00080 and AtCg00220 and AtCg00270 and AtCg00300 and AtCg00550 and AtCg00560 and AtCg00570 and AtCg00580 and AtCg00690 and AtCg00700 and ATZin9_1G15510 and ATZin9_1G42340 and ATZin9_1G59980 and ATZin9_1G70640 and ATZin9_2G15290 and ATZin9_2G30920 and ATZin9_3G30300 and ATZin9_4G14790 and ATZin9_5G64690) or (ATZin9_CG10140 and ATZin9_CG10440 and ATZin9_CG10800 and ATZin9_CG10930 and AtCg00070 and AtCg00080 and AtCg00220 and AtCg00270 and AtCg00300 and AtCg00550 and AtCg00560 and AtCg00570 and AtCg00580 and AtCg00690 and AtCg00700 and ATZin9_1G15510 and ATZin9_1G42340 and ATZin9_1G59980 and ATZin9_1G70640 and ATZin9_2G15290 and ATZin9_2G30920 and ATZin9_3G30300 and ATZin9_4G14790 and ATZin9_5G64690) or (ATZin9_CG10140 and ATZin9_CG10440 and ATZin9_CG10790 and ATZin9_CG10940 and AtCg00070 and AtCg00080 and AtCg00220 and AtCg00270 and AtCg00300 and AtCg00550 and AtCg00560 and AtCg00570 and AtCg00580 and AtCg00690 and AtCg00700 and ATZin9_1G15510 and ATZin9_1G42340 and ATZin9_1G59980 and